Organism: Homo sapiens
Category: Metabolic

Steps
1. NADH + Dihydroxyacetone phosphate + Hydrogen Ion => NAD + Glycerol 3-phosphate; catalysed by Glycerol-3-phosphate dehydrogenase [NAD(+)], cytoplasmic (GPD1)
2. Nervonoyl-CoA + Glycerol 3-phosphate => Coenzyme A + LPA(24:1(15Z)/0:0); catalysed by Glycerol-3-phosphate acyltransferase 1, mitochondrial (GPAM)
3. Palmityl-CoA + LPA(24:1(15Z)/0:0) => Coenzyme A + PA(24:1(15Z)/16:0); catalysed by 1-acyl-sn-glycerol-3-phosphate acyltransferase alpha (AGPAT1)
4. Water + PA(24:1(15Z)/16:0) => DG(24:1(15Z)/16:0/0:0) + Phosphate; catalysed by Phosphatidate phosphatase LPIN1 (LPIN1)
5. DG(24:1(15Z)/16:0/0:0) + Stearidonoyl-CoA => Coenzyme A + TG(24:1(15Z)/16:0/18:4(6Z,9Z,12Z,15Z)); catalysed by Diacylglycerol O-acyltransferase 1 (DGAT1)

Linked pathways
Glycolysis via Dihydroxyacetone phosphate

Proteins
Glycerol-3-phosphate acyltransferase 1, mitochondrial (GPAM, Q9HCL2); Glycerol-3-phosphate dehydrogenase [NAD(+)], cytoplasmic (GPD1, P21695); 1-acyl-sn-glycerol-3-phosphate acyltransferase alpha (AGPAT1, Q99943); Diacylglycerol O-acyltransferase 1 (DGAT1, O75907); Phosphatidate phosphatase LPIN1 (LPIN1, Q14693)

Metabolites
Coenzyme A; DG(24:1(15Z)/16:0/0:0); Dihydroxyacetone phosphate; Glycerol 3-phosphate; Hydrogen Ion; LPA(24:1(15Z)/0:0); NAD; NADH; Nervonoyl-CoA; PA(24:1(15Z)/16:0); Palmityl-CoA; Phosphate; Stearidonoyl-CoA; TG(24:1(15Z)/16:0/18:4(6Z,9Z,12Z,15Z)); Water

Summary
A triglyceride (TG, triacylglycerol, TAG, or triacylglyceride) is an ester derived from glycerol and three fatty acids. Triglycerides are the main constituents of body fat in humans and other animals, as well as vegetable fat. They are also present in the blood to enable the bidirectional transference of adipose fat and blood glucose from the liver, and are a major component of human skin oils. (Wikipedia) De novo biosynthesis of triglycerides is also known as the phosphatidic acid pathway, and it is mainly associated with the liver and adipose tissue. All membrane-localized enzymes are coloured dark green in the image. First, dihydroxyacetone phosphate (or glycerone phosphate) from glycolysis is used by the cytosolic enzyme glycerol-3-phosphate dehydrogenase [NAD(+)] to synthesize sn-glycerol 3-phosphate. Second, the mitochondrial outer membrane enzyme glycerol-3-phosphate acyltransferase esterifies an acyl-group to the sn-1 position of sn-glycerol 3-phosphate to form 1-acyl-sn-glycerol 3-phosphate (lysophosphatidic acid or LPA). The next three steps are localized to the endoplasmic reticulum membrane. The enzyme 1-acyl-sn-glycerol-3-phosphate acyltransferase converts LPA into phosphatidic acid (1,2-diacyl-sn-glycerol 3-phosphate) by esterifying an acyl-group to the sn-2 position of the glycerol backbone. Next, magnesium-dependent phosphatidate phosphatase catalyzes the conversion of phosphatidic acid into diacylglycerol. Last, the enzyme diacylglycerol O-acyltransferase synthesizes triacylglycerol from diacylglycerol and a fatty acyl-CoA.

References
PMID 18238778, PMID 21873652, PMID 16214399, PMID 8944226, PMID 24549054, PMID 7772607, PMID 14702039, PMID 17974005

Pathway: De Novo Triacylglycerol Biosynthesis TG(24:1(15Z)/16:0/18:4(6Z,9Z,12Z,15Z)) (SMP0023811, PW024686)